Lactobacillus jensenii strain TL2937 (Tjmoutinho/Lactobacillus): Purine metabolism
Organism: Lactobacillus jensenii
38 reactions and 27 genes.
The model file names no subsystems; reactions are grouped by the subsystem or pathway that their identifiers have in BiGG, VMH, KEGG or MetaCyc, so a group may be only a fragment of its pathway.

1. ATP phosphohydrolase (protein-secreting), EC 3.6.1.15, 3.6.1.3, 3.6.1.5
   H2O + ATP => ADP + Phosphate + H+  (cytosol)
   Genes: 109790_._30_._peg_._1098

2. guanosine-3',5'-bis(diphosphate) 3'-diphosphohydrolase, EC 3.1.7.2
   H2O + Guanosine 3',5'-bis(diphosphate) => PPi + GDP  (cytosol)
   Genes: 109790_._30_._peg_._69

3. ATP:AMP phosphotransferase, EC 2.7.4.3
   ATP + AMP + H+ <=> 2 ADP  (cytosol)
   Genes: 109790_._30_._peg_._1511

4. 2'-Deoxyguanosine 5'-triphosphate:oxydized-thioredoxin 2'-oxidoreductase, EC 1.17.4.2
   GTP + trdrd => H2O + dGTP + trdox  (cytosol)
   Genes: 109790_._30_._peg_._1180

5. ATP:dGDP phosphotransferase, EC 2.7.4.6
   ATP + dGDP <=> ADP + dGTP  (cytosol)
   Genes: 109790_._30_._peg_._1101

6. rxn04457
   5-Hydroxy-2-oxo-4-ureido-2,5-dihydro-1H-imidazole-5-carboxylate => CO2 + (R)-Allantoin  (cytosol)

7. ATP:deoxyguanosine 5'-phosphotransferase, EC 2.7.1.113
   ATP + Deoxyguanosine <=> ADP + H+ + dGMP  (cytosol)
   Genes: ((109790_._30_._peg_._1128 or 109790_._30_._peg_._1129) and (109790_._30_._peg_._1128 or 109790_._30_._peg_._1129)) or (109790_._30_._peg_._1128 or 109790_._30_._peg_._1129)

8. ATP:(d)GMP phosphotransferase, EC 2.7.4.12, 2.7.4.8
   ATP + H+ + dGMP <=> ADP + dGDP  (cytosol)
   Genes: 109790_._30_._peg_._1353 or 109790_._30_._peg_._1353

9. Adenosine ribohydrolase, EC 3.2.2.1, 3.2.2.7, 3.2.2.8
   H2O + Adenosine <=> D-Ribose + Adenine  (cytosol)
   Genes: 109790_._30_._peg_._1581 or 109790_._30_._peg_._881 or 109790_._30_._peg_._939

10. Xanthosine ribohydrolase, EC 3.2.2.1, 3.2.2.8
   H2O + Xanthosine <=> D-Ribose + XAN  (cytosol)
   Genes: 109790_._30_._peg_._1581 or 109790_._30_._peg_._881 or 109790_._30_._peg_._939

11. Inosine ribohydrolase, EC 3.2.2.1, 3.2.2.2, 3.2.2.8
   H2O + Inosine <=> D-Ribose + HYXN  (cytosol)
   Genes: 109790_._30_._peg_._1581 or 109790_._30_._peg_._881 or 109790_._30_._peg_._939

12. Guanosine ribohydrolase, EC 3.2.2.1, 3.2.2.8
   H2O + Guanosine <=> D-Ribose + Guanine  (cytosol)
   Genes: 109790_._30_._peg_._1581 or 109790_._30_._peg_._881 or 109790_._30_._peg_._939

13. GMP:diphosphate 5-phospho-alpha-D-ribosyltransferase, EC 2.4.2.22, 2.4.2.7, 2.4.2.8
   PRPP + Guanine => PPi + H+ + GMP  (cytosol)
   Genes: 109790_._30_._peg_._1397

14. inosine-5'-phosphate:NADP+ oxidoreductase (aminating), EC 1.6.6.8, 1.7.1.7
   NADPH + 2 H+ + GMP => NADP + NH3 + IMP  (cytosol)
   Genes: 109790_._30_._peg_._967

15. IMP:L-aspartate ligase (GDP-forming), EC 6.3.4.4
   GTP + L-Aspartate + IMP => Phosphate + GDP + 2 H+ + Adenylosuccinate  (cytosol)
   Genes: 109790_._30_._peg_._968

16. N6-(1,2-dicarboxyethyl)AMP AMP-lyase (fumarate-forming), EC 4.3.2.2
   Adenylosuccinate <=> AMP + Fumarate  (cytosol)
   Genes: 109790_._30_._peg_._969 or 109790_._30_._peg_._969

17. 1-(5'-Phosphoribosyl)-5-amino-4-(N-succinocarboxamide)-imidazole AMP-lyase, EC 4.3.2.2
   SAICAR <=> H+ + Fumarate + AICAR  (cytosol)
   Genes: 109790_._30_._peg_._969 or 109790_._30_._peg_._969

18. IMP:NAD+ oxidoreductase, EC 1.1.1.205
   H2O + NAD + IMP <=> NADH + H+ + XMP  (cytosol)
   Genes: 109790_._30_._peg_._287

19. Xanthosine-5'-phosphate:ammonia ligase (AMP-forming), EC 6.3.4.1, 6.3.5.2
   ATP + NH3 + XMP => PPi + AMP + 3 H+ + GMP  (cytosol)

20. ATP:GMP phosphotransferase, EC 2.7.4.8
   ATP + H+ + GMP <=> ADP + GDP  (cytosol)
   Genes: 109790_._30_._peg_._1353 or 109790_._30_._peg_._1353

21. Guanine aminohydrolase, EC 3.5.4.3
   H2O + H+ + Guanine => NH3 + XAN  (cytosol)
   Genes: 109790_._30_._peg_._310 or 109790_._30_._peg_._286

22. XMP:pyrophosphate phosphoribosyltransferase, EC 2.4.2.22, 2.4.2.8
   PRPP + XAN => PPi + H+ + XMP  (cytosol)
   Genes: 109790_._30_._peg_._1397 or (109790_._30_._peg_._950 or 109790_._30_._peg_._951)

23. IMP:diphosphate phospho-D-ribosyltransferase, EC 2.4.2.8
   PRPP + HYXN => PPi + H+ + IMP  (cytosol)
   Genes: 109790_._30_._peg_._1397

24. AMP:diphosphate phospho-D-ribosyltransferase, EC 2.4.2.7, 2.4.2.8
   PRPP + Adenine => PPi + AMP + H+  (cytosol)
   Genes: 109790_._30_._peg_._108

25. ATP:GDP phosphotransferase, EC 2.7.4.6
   ATP + GDP <=> ADP + GTP  (cytosol)
   Genes: 109790_._30_._peg_._1101

26. ATP:IDP phosphotransferase, EC 2.7.4.6
   ATP + IDP <=> ADP + ITP  (cytosol)
   Genes: 109790_._30_._peg_._1101

27. ADPribose ribophosphohydrolase, EC 3.6.1.-, 3.6.1.13, 3.6.1.21
   H2O + ADPribose => AMP + 2 H+ + ribose-5-phosphate  (cytosol)
   Genes: 109790_._30_._peg_._190

28. ATP:deoxyadenosine 5'-phosphotransferase, EC 2.7.1.76
   ATP + Deoxyadenosine <=> ADP + H+ + dAMP  (cytosol)
   Genes: (109790_._30_._peg_._1128 or 109790_._30_._peg_._1129) and (109790_._30_._peg_._1128 or 109790_._30_._peg_._1129)

29. ATP:dAMP phosphotransferase, EC 2.7.4.11, 2.7.4.3
   ATP + H+ + dAMP <=> ADP + dADP  (cytosol)
   Genes: 109790_._30_._peg_._1511

30. ATP:dADP phosphotransferase, EC 2.7.4.6
   ATP + dADP <=> ADP + dATP  (cytosol)
   Genes: 109790_._30_._peg_._1101

31. ATP:GTP 3'-diphosphotransferase, EC 2.7.6.5
   ATP + GTP <=> AMP + 2 H+ + Guanosine 5'-triphosphate,3'-diphosphate  (cytosol)
   Genes: 109790_._30_._peg_._69 or (109790_._30_._peg_._1097 or 109790_._30_._peg_._1188)

32. 2',3'-Cyclic AMP 3'-nucleotidohydrolase, EC 3.1.4.16
   H2O + 2',3'-Cyclic AMP => H+ + 3'-AMP  (cytosol)
   Genes: 109790_._30_._peg_._892

33. 2',3'-Cyclic GMP 3'-nucleotidohydrolase, EC 3.1.4.16
   H2O + 2',3'-Cyclic GMP => H+ + Gp  (cytosol)
   Genes: 109790_._30_._peg_._892

34. ATP:adenosine 5'-phosphotransferase, EC 2.7.1.20, 2.7.1.74
   ATP + Adenosine <=> ADP + AMP + H+  (cytosol)
   Genes: 109790_._30_._peg_._570

35. ATP:carbamate phosphotransferase, EC 2.7.2.2
   ATP + CO2 + NH3 <=> ADP + 2 H+ + Carbamoylphosphate  (cytosol)
   Genes: 109790_._30_._peg_._225

36. Deoxyadenosine aminohydrolase, EC 3.5.4.4
   H2O + H+ + Deoxyadenosine => NH3 + Deoxyinosine  (cytosol)
   Genes: 109790_._30_._peg_._286

37. Adenosine aminohydrolase, EC 3.5.4.4
   H2O + H+ + Adenosine => NH3 + Inosine  (cytosol)
   Genes: 109790_._30_._peg_._286

38. 2'-Deoxyadenosine 5'-triphosphate:oxydized-thioredoxin 2'-oxidoreductase, EC 1.17.4.2
   ATP + trdrd => H2O + dATP + trdox  (cytosol)
   Genes: 109790_._30_._peg_._1180

Genes: 109790_._30_._peg_._1397, 109790_._30_._peg_._1098, 109790_._30_._peg_._969, 109790_._30_._peg_._69, 109790_._30_._peg_._967, 109790_._30_._peg_._1511, 109790_._30_._peg_._1180, 109790_._30_._peg_._1128, 109790_._30_._peg_._1129, 109790_._30_._peg_._1581, 109790_._30_._peg_._881, 109790_._30_._peg_._939, 109790_._30_._peg_._108, 109790_._30_._peg_._1101, 109790_._30_._peg_._968, 109790_._30_._peg_._1353, 109790_._30_._peg_._950, 109790_._30_._peg_._951, 109790_._30_._peg_._190, 109790_._30_._peg_._1097, 109790_._30_._peg_._1188, 109790_._30_._peg_._892, 109790_._30_._peg_._287, 109790_._30_._peg_._570, 109790_._30_._peg_._225, 109790_._30_._peg_._310, 109790_._30_._peg_._286